Mus musculus (alejandrocs98/masters-thesis): Transport, extracellular (part 7 of 15)
Organism: Mus musculus
2652 reactions and 291 genes.

- H+ [cytoplasm] + 2 Sodium [extracellular] + L-Serine [extracellular] <-> H+ [extracellular] + 2 Sodium [cytoplasm] + L-Serine [cytoplasm]. Serine transport (Na, H coupled), encoded by Slc38a5.
- L-Serine [extracellular] + L-Tryptophan [cytoplasm] <-> L-Serine [cytoplasm] + L-Tryptophan [extracellular]. Amino Acid-Polyamine-Organocation (APC) TCDB:2.A.3.8.1, encoded by Slc7a5.
- L-Serine [extracellular] + L-Tyrosine [cytoplasm] <-> L-Serine [cytoplasm] + L-Tyrosine [extracellular]. Amino Acid-Polyamine-Organocation (APC) TCDB:2.A.3.8.1, encoded by Slc7a5.
- L-Serine [extracellular] + L-Valine [cytoplasm] <-> L-Serine [cytoplasm] + L-Valine [extracellular]. Amino Acid-Polyamine-Organocation (APC) TCDB:2.A.3.8.1, encoded by Slc7a5.
- L-Serine [extracellular] + L-Threonine [cytoplasm] <-> L-Serine [cytoplasm] + L-Threonine [extracellular]. Amino Acid-Polyamine-Organocation (APC) TCDB:2.A.3.8.1, encoded by Slc7a5.
- Sodium [extracellular] + L-Serine [cytoplasm] + L-Tryptophan [extracellular] -> Sodium [cytoplasm] + L-Serine [extracellular] + L-Tryptophan [cytoplasm]. Y+LAT2 Utilized transport, encoded by Slc7a6.
- Sodium [extracellular] + L-Serine [extracellular] + L-Tryptophan [cytoplasm] -> Sodium [cytoplasm] + L-Serine [cytoplasm] + L-Tryptophan [extracellular]. Y+LAT2 Utilized transport, encoded by Slc7a6.
- Sodium [extracellular] + L-Phenylalanine [extracellular] + L-Serine [cytoplasm] -> Sodium [cytoplasm] + L-Phenylalanine [cytoplasm] + L-Serine [extracellular]. Y+LAT2 Utilized transport, encoded by Slc7a6.
- L-Phenylalanine [cytoplasm] + L-Tryptophan [extracellular] <-> L-Phenylalanine [extracellular] + L-Tryptophan [cytoplasm]. Amino Acid-Polyamine-Organocation (APC) TCDB:2.A.3.8.1, encoded by Slc7a5.
- L-Phenylalanine [cytoplasm] + L-Tyrosine [extracellular] <-> L-Phenylalanine [extracellular] + L-Tyrosine [cytoplasm]. Transport of L-Tyrosine into the cell and efflux of L-Phenylalanine out of the cell by LAT2 on the basolateral surfaces of kidney and intestine and Amino Acid-Polyamine-Organocation (APC) TCDB:2.A.3.8.1, encoded by Slc7a8.
- L-Phenylalanine [extracellular] + L-Proline [cytoplasm] <-> L-Phenylalanine [cytoplasm] + L-Proline [extracellular]. Amino Acid-Polyamine-Organocation (APC) TCDB:2.A.3.8.1, encoded by Slc7a5.
- L-Phenylalanine [cytoplasm] + L-Valine [extracellular] <-> L-Phenylalanine [extracellular] + L-Valine [cytoplasm]. Transport of L-Valine into the cell and efflux of L-Phenylalanine out of the cell by LAT2 on the basolateral surfaces of kidney and intestine and Amino Acid-Polyamine-Organocation (APC) TCDB:2.A.3.8.1, encoded by Slc7a8.
- L-Phenylalanine [cytoplasm] + L-Threonine [extracellular] <-> L-Phenylalanine [extracellular] + L-Threonine [cytoplasm]. Transport of L-Threonine into the cell and efflux of L-Phenylalanine out of the cell by LAT2 on the basolateral surfaces of kidney and intestine and Amino Acid-Polyamine-Organocation (APC) TCDB:2.A.3.8.1, encoded by Slc7a8.
- Sodium [extracellular] + L-Phenylalanine [extracellular] + L-Tryptophan [cytoplasm] -> Sodium [cytoplasm] + L-Phenylalanine [cytoplasm] + L-Tryptophan [extracellular]. Y+LAT2 Utilized transport, encoded by Slc7a6.
- Sodium [extracellular] + L-Phenylalanine [cytoplasm] + L-Serine [extracellular] -> Sodium [cytoplasm] + L-Phenylalanine [extracellular] + L-Serine [cytoplasm]. Y+LAT2 Utilized transport, encoded by Slc7a6.
- Sodium [extracellular] + L-Phenylalanine [extracellular] + L-Tyrosine [cytoplasm] -> Sodium [cytoplasm] + L-Phenylalanine [cytoplasm] + L-Tyrosine [extracellular]. Y+LAT2 Utilized transport, encoded by Slc7a6.
- Sodium [extracellular] + L-Phenylalanine [cytoplasm] + L-Tryptophan [extracellular] -> Sodium [cytoplasm] + L-Phenylalanine [extracellular] + L-Tryptophan [cytoplasm]. Y+LAT2 Utilized transport, encoded by Slc7a6.
- Sodium [extracellular] + L-Phenylalanine [extracellular] + L-Proline [cytoplasm] -> Sodium [cytoplasm] + L-Phenylalanine [cytoplasm] + L-Proline [extracellular]. Y+LAT2 Utilized transport, encoded by Slc7a6.
- Sodium [extracellular] + L-Phenylalanine [cytoplasm] + L-Tyrosine [extracellular] -> Sodium [cytoplasm] + L-Phenylalanine [extracellular] + L-Tyrosine [cytoplasm]. Y+LAT2 Utilized transport, encoded by Slc7a6.
- Sodium [extracellular] + L-Phenylalanine [extracellular] + L-Valine [cytoplasm] -> Sodium [cytoplasm] + L-Phenylalanine [cytoplasm] + L-Valine [extracellular]. Y+LAT2 Utilized transport, encoded by Slc7a6.
- Sodium [extracellular] + L-Phenylalanine [cytoplasm] + L-Proline [extracellular] -> Sodium [cytoplasm] + L-Phenylalanine [extracellular] + L-Proline [cytoplasm]. Y+LAT2 Utilized transport, encoded by Slc7a6.
- Sodium [extracellular] + L-Phenylalanine [extracellular] + L-Threonine [cytoplasm] -> Sodium [cytoplasm] + L-Phenylalanine [cytoplasm] + L-Threonine [extracellular]. Y+LAT2 Utilized transport, encoded by Slc7a6.
- Sodium [extracellular] + L-Phenylalanine [cytoplasm] + L-Valine [extracellular] -> Sodium [cytoplasm] + L-Phenylalanine [extracellular] + L-Valine [cytoplasm]. Y+LAT2 Utilized transport, encoded by Slc7a6.
- Sodium [extracellular] + Ornithine [cytoplasm] + L-Phenylalanine [extracellular] -> Sodium [cytoplasm] + Ornithine [extracellular] + L-Phenylalanine [cytoplasm]. Y+LAT2 Utilized transport, encoded by Slc7a6.
- Ornithine [extracellular] -> Ornithine [cytoplasm]. Ornithine transport via diffusion, encoded by Slc7a2 or Slc7a1 or Slc7a3.
- Sodium [extracellular] + Ornithine [cytoplasm] + L-Serine [extracellular] -> Sodium [cytoplasm] + Ornithine [extracellular] + L-Serine [cytoplasm]. Y+LAT2 Utilized transport, encoded by Slc7a6.
- Ornithine [extracellular] + L-Serine [cytoplasm] -> Ornithine [cytoplasm] + L-Serine [extracellular]. Amino Acid-Polyamine-Organocation (APC) TCDB:2.A.3.8.15, encoded by Slc7a9.
- L-Methionine [extracellular] + Sodium [extracellular] + Ornithine [cytoplasm] -> L-Methionine [cytoplasm] + Sodium [cytoplasm] + Ornithine [extracellular]. Y+LAT2 Utilized transport, encoded by Slc7a6.
- Ornithine [extracellular] + L-Tryptophan [cytoplasm] -> Ornithine [cytoplasm] + L-Tryptophan [extracellular]. Amino Acid-Polyamine-Organocation (APC) TCDB:2.A.3.8.15, encoded by Slc7a9.
- Sodium [extracellular] + Ornithine [cytoplasm] + L-Tryptophan [extracellular] -> Sodium [cytoplasm] + Ornithine [extracellular] + L-Tryptophan [cytoplasm]. Y+LAT2 Utilized transport, encoded by Slc7a6.
- Ornithine [extracellular] + L-Phenylalanine [cytoplasm] -> Ornithine [cytoplasm] + L-Phenylalanine [extracellular]. Amino Acid-Polyamine-Organocation (APC) TCDB:2.A.3.8.15, encoded by Slc7a9.
- Sodium [extracellular] + Ornithine [cytoplasm] + L-Tyrosine [extracellular] -> Sodium [cytoplasm] + Ornithine [extracellular] + L-Tyrosine [cytoplasm]. Y+LAT2 Utilized transport, encoded by Slc7a6.
- Ornithine [extracellular] + L-Tyrosine [cytoplasm] -> Ornithine [cytoplasm] + L-Tyrosine [extracellular]. Amino Acid-Polyamine-Organocation (APC) TCDB:2.A.3.8.15, encoded by Slc7a9.
- Sodium [extracellular] + Ornithine [cytoplasm] + L-Proline [extracellular] -> Sodium [cytoplasm] + Ornithine [extracellular] + L-Proline [cytoplasm]. Y+LAT2 Utilized transport, encoded by Slc7a6.
- Ornithine [extracellular] + L-Proline [cytoplasm] -> Ornithine [cytoplasm] + L-Proline [extracellular]. Amino Acid-Polyamine-Organocation (APC) TCDB:2.A.3.8.15, encoded by Slc7a9.
- Sodium [extracellular] + Ornithine [cytoplasm] + L-Valine [extracellular] -> Sodium [cytoplasm] + Ornithine [extracellular] + L-Valine [cytoplasm]. Y+LAT2 Utilized transport, encoded by Slc7a6.
- Ornithine [extracellular] + L-Valine [cytoplasm] -> Ornithine [cytoplasm] + L-Valine [extracellular]. Amino Acid-Polyamine-Organocation (APC) TCDB:2.A.3.8.15, encoded by Slc7a9.
- Sodium [extracellular] + Ornithine [cytoplasm] + L-Threonine [extracellular] -> Sodium [cytoplasm] + Ornithine [extracellular] + L-Threonine [cytoplasm]. Y+LAT2 Utilized transport, encoded by Slc7a6.
- Ornithine [extracellular] + L-Threonine [cytoplasm] -> Ornithine [cytoplasm] + L-Threonine [extracellular]. Amino Acid-Polyamine-Organocation (APC) TCDB:2.A.3.8.15, encoded by Slc7a9.
- Sodium [extracellular] + L-Threonine [extracellular] -> Sodium [cytoplasm] + L-Threonine [cytoplasm]. L-threonine  via sodium symport, encoded by Slc6a14 or Slc38a1 or Slc38a2 or (Slc6a19 and Cltrn) or (Slc6a19 and Ace2).
- L-Threonine [cytoplasm] + L-Tryptophan [extracellular] <-> L-Threonine [extracellular] + L-Tryptophan [cytoplasm]. Amino Acid-Polyamine-Organocation (APC) TCDB:2.A.3.8.1, encoded by Slc7a5.
- L-Threonine [cytoplasm] + L-Tyrosine [extracellular] <-> L-Threonine [extracellular] + L-Tyrosine [cytoplasm]. Amino Acid-Polyamine-Organocation (APC) TCDB:2.A.3.8.1, encoded by Slc7a5.
- L-Proline [extracellular] + L-Threonine [cytoplasm] <-> L-Proline [cytoplasm] + L-Threonine [extracellular]. Amino Acid-Polyamine-Organocation (APC) TCDB:2.A.3.8.1, encoded by Slc7a5.
- L-Proline [cytoplasm] + L-Tryptophan [extracellular] <-> L-Proline [extracellular] + L-Tryptophan [cytoplasm]. Amino Acid-Polyamine-Organocation (APC) TCDB:2.A.3.8.1, encoded by Slc7a5.
- L-Proline [cytoplasm] + L-Tyrosine [extracellular] <-> L-Proline [extracellular] + L-Tyrosine [cytoplasm]. Amino Acid-Polyamine-Organocation (APC) TCDB:2.A.3.8.1, encoded by Slc7a5.
- L-Proline [extracellular] + L-Valine [cytoplasm] <-> L-Proline [cytoplasm] + L-Valine [extracellular]. Amino Acid-Polyamine-Organocation (APC) TCDB:2.A.3.8.1, encoded by Slc7a5.
- Sodium [extracellular] + L-Proline [cytoplasm] + L-Serine [extracellular] -> Sodium [cytoplasm] + L-Proline [extracellular] + L-Serine [cytoplasm]. Y+LAT2 Utilized transport, encoded by Slc7a6.
- Sodium [extracellular] + L-Proline [extracellular] + L-Serine [cytoplasm] -> Sodium [cytoplasm] + L-Proline [cytoplasm] + L-Serine [extracellular]. Y+LAT2 Utilized transport, encoded by Slc7a6.
- Sodium [extracellular] + L-Proline [cytoplasm] + L-Tryptophan [extracellular] -> Sodium [cytoplasm] + L-Proline [extracellular] + L-Tryptophan [cytoplasm]. Y+LAT2 Utilized transport, encoded by Slc7a6.
- Sodium [extracellular] + L-Proline [extracellular] + L-Tryptophan [cytoplasm] -> Sodium [cytoplasm] + L-Proline [cytoplasm] + L-Tryptophan [extracellular]. Y+LAT2 Utilized transport, encoded by Slc7a6.
- Sodium [extracellular] + L-Proline [cytoplasm] + L-Tyrosine [extracellular] -> Sodium [cytoplasm] + L-Proline [extracellular] + L-Tyrosine [cytoplasm]. Y+LAT2 Utilized transport, encoded by Slc7a6.
- Sodium [extracellular] + L-Proline [extracellular] + L-Tyrosine [cytoplasm] -> Sodium [cytoplasm] + L-Proline [cytoplasm] + L-Tyrosine [extracellular]. Y+LAT2 Utilized transport, encoded by Slc7a6.
- Sodium [extracellular] + L-Proline [cytoplasm] + L-Valine [extracellular] -> Sodium [cytoplasm] + L-Proline [extracellular] + L-Valine [cytoplasm]. Y+LAT2 Utilized transport, encoded by Slc7a6.
- Sodium [extracellular] + L-Proline [extracellular] + L-Valine [cytoplasm] -> Sodium [cytoplasm] + L-Proline [cytoplasm] + L-Valine [extracellular]. Y+LAT2 Utilized transport, encoded by Slc7a6.
- Sodium [extracellular] + L-Proline [cytoplasm] + L-Threonine [extracellular] -> Sodium [cytoplasm] + L-Proline [extracellular] + L-Threonine [cytoplasm]. Y+LAT2 Utilized transport, encoded by Slc7a6.
- Sodium [extracellular] + L-Proline [extracellular] + L-Threonine [cytoplasm] -> Sodium [cytoplasm] + L-Proline [cytoplasm] + L-Threonine [extracellular]. Y+LAT2 Utilized transport, encoded by Slc7a6.
- L-Lysine [extracellular] + L-Proline [cytoplasm] -> L-Lysine [cytoplasm] + L-Proline [extracellular]. Amino Acid-Polyamine-Organocation (APC) TCDB:2.A.3.8.15, encoded by Slc7a9.
- L-Lysine [cytoplasm] + Sodium [extracellular] + L-Proline [extracellular] -> L-Lysine [extracellular] + Sodium [cytoplasm] + L-Proline [cytoplasm]. Y+LAT2 Utilized transport, encoded by Slc7a6.
- L-Lysine [extracellular] + L-Phenylalanine [cytoplasm] -> L-Lysine [cytoplasm] + L-Phenylalanine [extracellular]. Amino Acid-Polyamine-Organocation (APC) TCDB:2.A.3.8.15, encoded by Slc7a9.
- L-Lysine [cytoplasm] + Sodium [extracellular] + L-Valine [extracellular] -> L-Lysine [extracellular] + Sodium [cytoplasm] + L-Valine [cytoplasm]. Y+LAT2 Utilized transport, encoded by Slc7a6.
- L-Lysine [extracellular] + L-Tyrosine [cytoplasm] -> L-Lysine [cytoplasm] + L-Tyrosine [extracellular]. Amino Acid-Polyamine-Organocation (APC) TCDB:2.A.3.8.15, encoded by Slc7a9.
- L-Lysine [cytoplasm] + Sodium [extracellular] + L-Threonine [extracellular] -> L-Lysine [extracellular] + Sodium [cytoplasm] + L-Threonine [cytoplasm]. Y+LAT2 Utilized transport, encoded by Slc7a6.
- L-Lysine [extracellular] + L-Valine [cytoplasm] -> L-Lysine [cytoplasm] + L-Valine [extracellular]. Amino Acid-Polyamine-Organocation (APC) TCDB:2.A.3.8.15, encoded by Slc7a9.
- Sodium [extracellular] + L-Valine [extracellular] -> Sodium [cytoplasm] + L-Valine [cytoplasm]. L-valine transport in via sodium symport, encoded by Slc6a14 or (Slc6a19 and Cltrn) or (Slc6a19 and Ace2).
- L-Valine [extracellular] <-> L-Valine [cytoplasm]. L-valine transport via diffusion (extracellular to cytosol), encoded by Slc43a1 or Slc43a2.
- L-Tryptophan [extracellular] + L-Valine [cytoplasm] <-> L-Tryptophan [cytoplasm] + L-Valine [extracellular]. Amino Acid-Polyamine-Organocation (APC) TCDB:2.A.3.8.1, encoded by Slc7a5.
- L-Tryptophan [extracellular] + L-Tyrosine [cytoplasm] <-> L-Tryptophan [cytoplasm] + L-Tyrosine [extracellular]. Amino Acid-Polyamine-Organocation (APC) TCDB:2.A.3.8.1, encoded by Slc7a5.
- Sodium [extracellular] + L-Tryptophan [cytoplasm] + L-Tyrosine [extracellular] -> Sodium [cytoplasm] + L-Tryptophan [extracellular] + L-Tyrosine [cytoplasm]. Y+LAT2 Utilized transport, encoded by Slc7a6.
- Sodium [extracellular] + L-Tryptophan [extracellular] -> Sodium [cytoplasm] + L-Tryptophan [cytoplasm]. L-tryptophan transport in via sodium symport, encoded by Slc6a14 or (Slc6a19 and Cltrn) or (Slc6a19 and Ace2).
- Sodium [extracellular] + L-Tryptophan [cytoplasm] + L-Valine [extracellular] -> Sodium [cytoplasm] + L-Tryptophan [extracellular] + L-Valine [cytoplasm]. Y+LAT2 Utilized transport, encoded by Slc7a6.
- Sodium [extracellular] + L-Tryptophan [extracellular] + L-Tyrosine [cytoplasm] -> Sodium [cytoplasm] + L-Tryptophan [cytoplasm] + L-Tyrosine [extracellular]. Y+LAT2 Utilized transport, encoded by Slc7a6.
- Sodium [extracellular] + L-Threonine [extracellular] + L-Tryptophan [cytoplasm] -> Sodium [cytoplasm] + L-Threonine [cytoplasm] + L-Tryptophan [extracellular]. Y+LAT2 Utilized transport, encoded by Slc7a6.
- L-Threonine [cytoplasm] + L-Valine [extracellular] <-> L-Threonine [extracellular] + L-Valine [cytoplasm]. Amino Acid-Polyamine-Organocation (APC) TCDB:2.A.3.8.1, encoded by Slc7a5.
- Sodium [extracellular] + L-Phenylalanine [cytoplasm] + L-Threonine [extracellular] -> Sodium [cytoplasm] + L-Phenylalanine [extracellular] + L-Threonine [cytoplasm]. Y+LAT2 Utilized transport, encoded by Slc7a6.
- Chloride [extracellular] + 2 Sodium [extracellular] + L-Phenylalanine [extracellular] -> Chloride [cytoplasm] + 2 Sodium [cytoplasm] + L-Phenylalanine [cytoplasm]. Transport of L-Phenylalanine into the intestinal cells by ATB0 transporter, encoded by Slc6a14.
- 3-Methylhistidine [extracellular] + L-Phenylalanine [cytoplasm] <-> 3-Methylhistidine [cytoplasm] + L-Phenylalanine [extracellular]. Transport of Methyl-Histidine by System L Transport (Lat2), no gene assigned.
- 3-Methylhistidine [cytoplasm] + Sodium [cytoplasm] <-> 3-Methylhistidine [extracellular] + Sodium [extracellular]. Transport of Methyl-Histidine by System N Transport, no gene assigned.
- 3-Methylhistidine [extracellular] + L-Leucine [cytoplasm] <-> 3-Methylhistidine [cytoplasm] + L-Leucine [extracellular]. Transport of Methyl-Histidine by System L Transport (Lat1), no gene assigned.
- Chloride [extracellular] + L-Leucine [extracellular] + Sodium [extracellular] -> Chloride [cytoplasm] + L-Leucine [cytoplasm] + Sodium [cytoplasm]. Leucine Transport by B0At3, encoded by Slc6a18 and Cltrn.
- H2O + Leucylleucine <-> 2 L-Leucine in the cytoplasm. Hydrolysis of Leucylleucine in the small intestine for cellular uptake (EC 3.4.13), encoded by Lap3.
- L-Leucine [cytoplasm] + Ornithine [extracellular] -> L-Leucine [extracellular] + Ornithine [cytoplasm]. Transport of L-Ornithine into the cell in exchange for L-Leucine by b0,+AT transporter at the apical surfaces of the membranes of small intestine and renal cells., encoded by Slc7a9 and Slc3a1.
- 3-O-Methyldopa [extracellular] + L-Leucine [cytoplasm] <-> 3-O-Methyldopa [cytoplasm] + L-Leucine [extracellular]. Transport of 3-O-Methyldopa, no gene assigned.
- Chloride [extracellular] + Sodium [extracellular] + L-Phenylalanine [extracellular] -> Chloride [cytoplasm] + Sodium [cytoplasm] + L-Phenylalanine [cytoplasm]. Phenylalanine Transport by B0At3, encoded by Slc6a18 and Cltrn.
- Sodium [extracellular] + L-Threonine [cytoplasm] + L-Tryptophan [extracellular] -> Sodium [cytoplasm] + L-Threonine [extracellular] + L-Tryptophan [cytoplasm]. Y+LAT2 Utilized transport, encoded by Slc7a6.
- Sodium [extracellular] + L-Threonine [extracellular] + L-Tyrosine [cytoplasm] -> Sodium [cytoplasm] + L-Threonine [cytoplasm] + L-Tyrosine [extracellular]. Y+LAT2 Utilized transport, encoded by Slc7a6.
- Sodium [extracellular] + L-Threonine [cytoplasm] + L-Tyrosine [extracellular] -> Sodium [cytoplasm] + L-Threonine [extracellular] + L-Tyrosine [cytoplasm]. Y+LAT2 Utilized transport, encoded by Slc7a6.
- Sodium [extracellular] + L-Threonine [extracellular] + L-Valine [cytoplasm] -> Sodium [cytoplasm] + L-Threonine [cytoplasm] + L-Valine [extracellular]. Y+LAT2 Utilized transport, encoded by Slc7a6.
- Sodium [extracellular] + L-Threonine [cytoplasm] + L-Valine [extracellular] -> Sodium [cytoplasm] + L-Threonine [extracellular] + L-Valine [cytoplasm]. Y+LAT2 Utilized transport, encoded by Slc7a6.
- L-Threonine [extracellular] <-> L-Threonine [cytoplasm]. Major Facilitator(MFS) TCDB:2.A.1.44.1, encoded by Slc43a1.
- L-Lysine [extracellular] + L-Threonine [cytoplasm] -> L-Lysine [cytoplasm] + L-Threonine [extracellular]. Amino Acid-Polyamine-Organocation (APC) TCDB:2.A.3.8.15, encoded by Slc7a9.
- Chloride [extracellular] + 2 Sodium [extracellular] + L-Threonine [extracellular] -> Chloride [cytoplasm] + 2 Sodium [cytoplasm] + L-Threonine [cytoplasm]. Transport of L-Threonine into the intestinal cells by ATB0 transporter, encoded by Slc6a14.
- L-Tyrosine [extracellular] + L-Valine [cytoplasm] <-> L-Tyrosine [cytoplasm] + L-Valine [extracellular]. Amino Acid-Polyamine-Organocation (APC) TCDB:2.A.3.8.1, encoded by Slc7a5.
- L-Tyrosine [extracellular] <-> L-Tyrosine [cytoplasm]. L-tyrosine transport, encoded by Slc16a10.
- Sodium [extracellular] + L-Serine [extracellular] + L-Tyrosine [cytoplasm] -> Sodium [cytoplasm] + L-Serine [cytoplasm] + L-Tyrosine [extracellular]. Y+LAT2 Utilized transport, encoded by Slc7a6.
- Sodium [extracellular] + L-Serine [cytoplasm] + L-Tyrosine [extracellular] -> Sodium [cytoplasm] + L-Serine [extracellular] + L-Tyrosine [cytoplasm]. Y+LAT2 Utilized transport, encoded by Slc7a6.
- Sodium [extracellular] + L-Serine [extracellular] + L-Valine [cytoplasm] -> Sodium [cytoplasm] + L-Serine [cytoplasm] + L-Valine [extracellular]. Y+LAT2 Utilized transport, encoded by Slc7a6.
- Sodium [extracellular] + L-Serine [cytoplasm] + L-Valine [extracellular] -> Sodium [cytoplasm] + L-Serine [extracellular] + L-Valine [cytoplasm]. Y+LAT2 Utilized transport, encoded by Slc7a6.
- H+ [extracellular] + L-Serine [extracellular] -> H+ [cytoplasm] + L-Serine [cytoplasm]. L serine reversible transport via proton symport, encoded by Slc36a1.
- L-Serine [extracellular] <-> L-Serine [cytoplasm]. Major Facilitator(MFS) TCDB:2.A.1.44.1, encoded by Slc43a1.
- Chloride [extracellular] + 2 Sodium [extracellular] + L-Serine [extracellular] -> Chloride [cytoplasm] + 2 Sodium [cytoplasm] + L-Serine [cytoplasm]. Transport of L-Serine into the intestinal cells by ATB0 transporter, encoded by Slc6a14.
- Chloride [extracellular] + Sodium [extracellular] + L-Serine [extracellular] -> Chloride [cytoplasm] + Sodium [cytoplasm] + L-Serine [cytoplasm]. Serine Transport by B0At3, encoded by Slc6a18 and Cltrn.
- Sodium [extracellular] + L-Tryptophan [extracellular] + L-Valine [cytoplasm] -> Sodium [cytoplasm] + L-Tryptophan [cytoplasm] + L-Valine [extracellular]. Y+LAT2 Utilized transport, encoded by Slc7a6.
- 3-Hydroxy-L-Kynurenine [extracellular] + L-Tryptophan [cytoplasm] <-> 3-Hydroxy-L-Kynurenine [cytoplasm] + L-Tryptophan [extracellular]. Transport of 3-Hydroxy-L-Kynurenine, encoded by Slc7a5.
- Chloride [extracellular] + 2 Sodium [extracellular] + L-Tryptophan [extracellular] -> Chloride [cytoplasm] + 2 Sodium [cytoplasm] + L-Tryptophan [cytoplasm]. Transport of L-Tryptophan into the intestinal cells by ATB0 transporter, encoded by Slc6a14.
- L-Tryptophan [extracellular] <-> L-Tryptophan [cytoplasm]. L-tryptophan transport, encoded by Slc36a4 or Slc16a10.
- Chloride [extracellular] + Sodium [extracellular] + L-Tryptophan [extracellular] -> Chloride [cytoplasm] + Sodium [cytoplasm] + L-Tryptophan [cytoplasm]. Tyrptophan Transport by B0At3, encoded by Slc6a18 and Cltrn.
- Sodium [extracellular] + L-Tyrosine [cytoplasm] + L-Valine [extracellular] -> Sodium [cytoplasm] + L-Tyrosine [extracellular] + L-Valine [cytoplasm]. Y+LAT2 Utilized transport, encoded by Slc7a6.
- Sodium [extracellular] + L-Tyrosine [extracellular] -> Sodium [cytoplasm] + L-Tyrosine [cytoplasm]. L-tyrosine transport in via sodium symport, encoded by Slc6a14 or (Slc6a19 and Cltrn) or (Slc6a19 and Ace2).
- Sodium [extracellular] + L-Tyrosine [extracellular] + L-Valine [cytoplasm] -> Sodium [cytoplasm] + L-Tyrosine [cytoplasm] + L-Valine [extracellular]. Y+LAT2 Utilized transport, encoded by Slc7a6.
- Chloride [extracellular] + 2 Sodium [extracellular] + L-Valine [extracellular] -> Chloride [cytoplasm] + 2 Sodium [cytoplasm] + L-Valine [cytoplasm]. Transport of L-Valine into the intestinal cells by ATB0 transporter, encoded by Slc6a14.
- Chloride [extracellular] + Sodium [extracellular] + L-Valine [extracellular] -> Chloride [cytoplasm] + Sodium [cytoplasm] + L-Valine [cytoplasm]. Valine Transport by B0At3, encoded by Slc6a18 and Cltrn.
- Chloride [extracellular] + 2 Sodium [extracellular] + L-Tyrosine [extracellular] -> Chloride [cytoplasm] + 2 Sodium [cytoplasm] + L-Tyrosine [cytoplasm]. Transport of L-Tyrosine into the intestinal cells by ATB0 transporter, encoded by Slc6a14.
- Chloride [extracellular] + Sodium [extracellular] + L-Tyrosine [extracellular] -> Chloride [cytoplasm] + Sodium [cytoplasm] + L-Tyrosine [cytoplasm]. Tyrosine Transport by B0At3, encoded by Slc6a18 and Cltrn.
- Chloride [extracellular] + L-Lysine [extracellular] + 2 Sodium [extracellular] -> Chloride [cytoplasm] + L-Lysine [cytoplasm] + 2 Sodium [cytoplasm]. Transport of L-Lysine into the intestinal cells by ATB0 transporter, encoded by Slc6a14.
- 2 Sodium [extracellular] + L-Proline [extracellular] <-> 2 Sodium [cytoplasm] + L-Proline [cytoplasm]. PROt4 LPAREN 2 RPAREN r, encoded by Slc6a7.
- L-Aspartate [extracellular] + Sodium [extracellular] + L-Proline [cytoplasm] -> L-Aspartate [cytoplasm] + Sodium [cytoplasm] + L-Proline [extracellular]. Aspartate intake by system ASCT-1 transporter, encoded by Slc1a4.
- L-Aspartate [cytoplasm] -> L-Aspartate [extracellular]. Diffusion of aspartate into blood, no gene assigned.
- L-Aspartate [extracellular] + H+ [extracellular] + Potassium [cytoplasm] + 3 Sodium [extracellular] -> L-Aspartate [cytoplasm] + H+ [cytoplasm] + Potassium [extracellular] + 3 Sodium [cytoplasm]. L-aspartate transport via Na, H symport and K antiport, encoded by Slc1a6 or Slc1a1 or Slc1a3 or Slc1a2 or Slc1a7.
- ATP [cytoplasm] + H2O [cytoplasm] + Potassium [extracellular] -> ADP [cytoplasm] + H+ [extracellular] + Potassium [cytoplasm] + Orthophosphate [cytoplasm]. H+/K+ gastric/non-gastric P-ATPase and ABC ATPase (EC 3.6.3.10, 3.6.3.12), encoded by Atp4a and Atp4b.
- D-Aspartate [extracellular] + H+ [extracellular] + Potassium [cytoplasm] + 3 Sodium [extracellular] -> D-Aspartate [cytoplasm] + H+ [cytoplasm] + Potassium [extracellular] + 3 Sodium [cytoplasm]. D-aspartate transport via Na, H symport and K antiport, encoded by Slc1a6 or Slc1a1 or Slc1a3 or Slc1a2 or Slc1a7.
- D-Aspartate [cytoplasm] <-> D-Aspartate [extracellular]. D-aspartate transport, extracellular, no gene assigned.
- ATP [cytoplasm] + H2O [cytoplasm] + Potassium [extracellular] + Sodium [cytoplasm] -> ADP [cytoplasm] + H+ [cytoplasm] + Potassium [cytoplasm] + Sodium [extracellular] + Orthophosphate [cytoplasm]. Na+/K+ Exchanging ATPase (EC 3.6.3.9), encoded by (Atp1b1 and Atp1a3) or (Atp1a2 and Atp1b4) or (Atp1b3 and Atp1a1) or (Atp1b1 and Atp1a4) or (Atp1b2 and Atp1a3) or (Atp1b2 and Atp1a1) or (Atp1b2 and Atp1a2) or (Atp1b1 and Atp1a1) or (Atp1b4 and Atp1a1) or (Atp1a4 and Atp1b4) or (Atp1b1 and Atp1a2).
- L-Glutamate [extracellular] + H+ [extracellular] + Potassium [cytoplasm] + 3 Sodium [extracellular] -> L-Glutamate [cytoplasm] + H+ [cytoplasm] + Potassium [extracellular] + 3 Sodium [cytoplasm]. Glutamate transport via Na, H symport and K antiport, encoded by Slc1a6 or Slc1a1 or Slc1a3 or Slc1a2 or Slc1a7.
- L-Cystine [extracellular] + L-Glutamate [cytoplasm] -> L-Cystine [cytoplasm] + L-Glutamate [extracellular]. L-cystine/L-glutamate exchanger, encoded by Slc7a11 and Slc3a2.
- L-Glutamate [extracellular] + Sodium [extracellular] -> L-Glutamate [cytoplasm] + Sodium [cytoplasm]. Na+/glutamate symport, encoded by Slc38a3.
- ATP [cytoplasm] + L-Glutamate [cytoplasm] + H2O [cytoplasm] -> ADP [cytoplasm] + L-Glutamate [extracellular] + H+ [cytoplasm] + Orthophosphate [cytoplasm]. L-glutamate secretion via secretory vesicle (ATP driven) (EC 3.6.3.21), encoded by Slc17a6 or Slc17a8 or Slc17a7.
- L-Glutamate [extracellular] + Sodium [extracellular] + L-Proline [cytoplasm] -> L-Glutamate [cytoplasm] + Sodium [cytoplasm] + L-Proline [extracellular]. Glutamate intake by system ASCT-1 transporter, encoded by Slc1a4.
- L-Glutamate [cytoplasm] + Orotate [extracellular] <-> L-Glutamate [extracellular] + Orotate [cytoplasm]. Orotate-Glutamate Antiport, encoded by Slc22a7.
- Chloride [extracellular] + L-Glutamate [extracellular] + Sodium [extracellular] -> Chloride [cytoplasm] + L-Glutamate [cytoplasm] + Sodium [cytoplasm]. Glutamate Transport by B0At3, encoded by Slc6a18 and Cltrn.
- Orotate [extracellular] <-> Orotate [cytoplasm]. Postulated transport reaction, no gene assigned.
- Chloride [extracellular] + 2 Sodium [extracellular] + L-Proline [extracellular] -> Chloride [cytoplasm] + 2 Sodium [cytoplasm] + L-Proline [cytoplasm]. Transport of L-Proline by the apical IMINO amino acid transporters in kidney and intestine, encoded by Slc6a20a and Cltrn.
- L-Proline [extracellular] <-> L-Proline [cytoplasm]. Transport of Proline via Pat4, encoded by Slc36a4.
- NAD+ + L-Proline -> 1-Pyrroline-5-Carboxylate + 2 H+ + NADH in the cytoplasm. Proline oxidase  L proline  NAD (EC 1.5.1.2, 1.5.99.8), encoded by Prodh2.
- H+ [extracellular] + L-Proline [extracellular] <-> H+ [cytoplasm] + L-Proline [cytoplasm]. L proline reversible transport via proton symport, encoded by Slc36a2 or Slc36a1.
- Chloride [extracellular] + Sodium [extracellular] + L-Proline [extracellular] -> Chloride [cytoplasm] + Sodium [cytoplasm] + L-Proline [cytoplasm]. HMR 9617, encoded by Slc6a7.
- Calcium [extracellular] + Potassium [extracellular] + 4 Sodium [cytoplasm] <-> Calcium [cytoplasm] + Potassium [cytoplasm] + 4 Sodium [extracellular]. Na+/Ca2+-K+ exchange, encoded by Slc24a4 or Slc24a3 or Slc24a1 or Slc24a2.
- ATP [cytoplasm] + Calcium [cytoplasm] + H2O [cytoplasm] -> ADP [cytoplasm] + Calcium [extracellular] + H+ [extracellular] + Orthophosphate [cytoplasm]. Ca ATPase, encoded by Atp2b3 or Atp2b2 or Atp2b1 or Atp2b4.
- Calcium [cytoplasm] + 3 Sodium [extracellular] <-> Calcium [extracellular] + 3 Sodium [cytoplasm]. Calcium / sodium antiporter (1:3), reversible, encoded by Slc8a3 or Slc8a1 or Slc8a2.
- Calcium [extracellular] + 4 Sodium [cytoplasm] + Ammonium [extracellular] <-> Calcium [cytoplasm] + 4 Sodium [extracellular] + Ammonium [cytoplasm]. Na+/Ca2+-NH4+ exchange, encoded by Slc24a1 or Slc24a2.
- Calcium [cytoplasm] + H+ [extracellular] + Homocarnosine [cytoplasm] <-> Calcium [extracellular] + H+ [cytoplasm] + Homocarnosine [extracellular]. Transport of Homocarnosine, no gene assigned.
- Calcium [extracellular] <-> Calcium [cytoplasm]. Calcium (Ca+2) transport via diffusion (extracellular to periplasm) (EC 3.6.3.8), no gene assigned.
- 2 Potassium [cytoplasm] + 2 Sodium [extracellular] + Serotonin [extracellular] <-> 2 Potassium [extracellular] + 2 Sodium [cytoplasm] + Serotonin [cytoplasm]. SRTNt6 LPAREN 2 RPAREN r, encoded by Slc6a4.
- H+ [extracellular] + Potassium [cytoplasm] <-> H+ [cytoplasm] + Potassium [extracellular]. Potassium transport out via proton antiport, no gene assigned.
- Serotonin [extracellular] <-> Serotonin [cytoplasm]. Serotonin uniport, encoded by Slc22a1 or Slc22a2.
- H+ [extracellular] + Serotonin [extracellular] <-> H+ [cytoplasm] + Serotonin [cytoplasm]. Serotonin Transport by Ent4, encoded by Slc29a4.
- Potassium [cytoplasm] -> Potassium [extracellular]. Potassium transport via uniport (facilitated diffusion), encoded by (Kcnj8 and Abcc8) or (Kcnj8 and Abcc9) or (Kcnj11 and Abcc8) or (Kcnj11 and Abcc9).
- L-Aspartate [extracellular] + Sodium [extracellular] -> L-Aspartate [cytoplasm] + Sodium [cytoplasm]. Major Facilitator(MFS) TCDB:2.A.18.6.3, encoded by Slc38a3.
- Chloride [extracellular] + L-Methionine [extracellular] + 2 Sodium [extracellular] -> Chloride [cytoplasm] + L-Methionine [cytoplasm] + 2 Sodium [cytoplasm]. Transport of L-Methionine into the intestinal cells by ATB0 transporter, encoded by Slc6a14.
- Chloride [extracellular] + L-Methionine [extracellular] + Sodium [extracellular] -> Chloride [cytoplasm] + L-Methionine [cytoplasm] + Sodium [cytoplasm]. Methionine Transport by B0At3, encoded by Slc6a18 and Cltrn.
- L-Homoserine [extracellular] <-> L-Homoserine [cytoplasm]. Major Facilitator(MFS) TCDB:2.A.1.44.1, encoded by Slc43a1.
- Chloride [extracellular] + Glycine [extracellular] + Sodium [extracellular] -> Chloride [cytoplasm] + Glycine [cytoplasm] + Sodium [cytoplasm]. Glycine Transport by B0At3, encoded by Slc6a18 and Cltrn.
- Chloride [extracellular] + L-Glutamine [extracellular] + 2 Sodium [extracellular] -> Chloride [cytoplasm] + L-Glutamine [cytoplasm] + 2 Sodium [cytoplasm]. Transport of L-Glutamine into the intestinal cells by ATB0 transporter, encoded by Slc6a14.
- Chloride [extracellular] + L-Glutamine [extracellular] + Sodium [extracellular] -> Chloride [cytoplasm] + L-Glutamine [cytoplasm] + Sodium [cytoplasm]. Glutamine Transport by B0At3, encoded by Slc6a18 and Cltrn.
- L-Glutamine [extracellular] + Sodium [extracellular] -> L-Glutamine [cytoplasm] + Sodium [cytoplasm]. L-glutamine reversible transport via sodium symport, encoded by Slc38a1 or Slc6a14 or Slc38a2 or Slc38a4 or (Slc6a19 and Cltrn) or (Slc6a19 and Ace2).
- Chloride [extracellular] + L-Cysteine [extracellular] + 2 Sodium [extracellular] -> Chloride [cytoplasm] + L-Cysteine [cytoplasm] + 2 Sodium [cytoplasm]. Transport of L-Cysteine into the intestinal cells by ATB0 transporter, encoded by Slc6a14.
- Chloride [extracellular] + L-Cysteine [extracellular] + Sodium [extracellular] -> Chloride [cytoplasm] + L-Cysteine [cytoplasm] + Sodium [cytoplasm]. Cysteine Transport by B0At3, encoded by Slc6a18 and Cltrn.
- L-Asparagine [extracellular] + Chloride [extracellular] + 2 Sodium [extracellular] -> L-Asparagine [cytoplasm] + Chloride [cytoplasm] + 2 Sodium [cytoplasm]. Transport of L-Asparagine into the intestinal cells by ATB0 transporter, encoded by Slc6a14.
- L-Asparagine [extracellular] + Chloride [extracellular] + Sodium [extracellular] -> L-Asparagine [cytoplasm] + Chloride [cytoplasm] + Sodium [cytoplasm]. Asparagine Transport by B0At3, encoded by Slc6a18 and Cltrn.
- L-Alanine [extracellular] + Chloride [extracellular] + 2 Sodium [extracellular] -> L-Alanine [cytoplasm] + Chloride [cytoplasm] + 2 Sodium [cytoplasm]. Transport of L-Alanine into the intestinal cells by ATB0 transporter, encoded by Slc6a14.
- L-Alanine [extracellular] + Chloride [extracellular] + Sodium [extracellular] -> L-Alanine [cytoplasm] + Chloride [cytoplasm] + Sodium [cytoplasm]. Alanine Transport by B0At3, encoded by Slc6a18 and Cltrn.
- L-Alanine [extracellular] + H+ [cytoplasm] + Sodium [extracellular] -> L-Alanine [cytoplasm] + H+ [extracellular] + Sodium [cytoplasm]. HMR 9605, encoded by Slc38a5.
- Beta-Alanine [extracellular] + Chloride [extracellular] + 2 Sodium [extracellular] -> Beta-Alanine [cytoplasm] + Chloride [cytoplasm] + 2 Sodium [cytoplasm]. Transport of beta alanine into the intestinal cells by beta transport system, encoded by Slc6a6.
- Beta-Alanine [cytoplasm] + ATP [cytoplasm] + H2O [cytoplasm] -> ADP [cytoplasm] + Beta-Alanine [extracellular] + H+ [cytoplasm] + Orthophosphate [cytoplasm]. B-Alanine Secretion via Secretory Vesicle (ATP Driven), encoded by Slc32a1.
- Beta-Alanine [cytoplasm] <-> Beta-Alanine [extracellular]. Amino acid transporter ATB0+ Facilitated diffusion, no gene assigned.
- Beta-Alanine [extracellular] + H+ [extracellular] -> Beta-Alanine [cytoplasm] + H+ [cytoplasm]. Beta Alanine transport in via proton symport, encoded by Slc36a1.
- Beta-Alanine [extracellular] + 2 Chloride [extracellular] + 3 Sodium [extracellular] -> Beta-Alanine [cytoplasm] + 2 Chloride [cytoplasm] + 3 Sodium [cytoplasm]. HMR 9602, encoded by Slc6a12.
- Chloride [extracellular] + Guanidinoacetic Acid [extracellular] + 2 Sodium [extracellular] -> Chloride [cytoplasm] + Guanidinoacetic Acid [cytoplasm] + 2 Sodium [cytoplasm]. Transport of Guanidinoacetic Acid, no gene assigned.
- Guanidinoacetic Acid [extracellular] <-> Guanidinoacetic Acid [cytoplasm]. Transport of Guanidinoacetic Acid, no gene assigned.
- Chloride [extracellular] + L-Carnitine [extracellular] + 2 Sodium [extracellular] -> Chloride [cytoplasm] + L-Carnitine [cytoplasm] + 2 Sodium [cytoplasm]. Carnitine Transport by Atb0, encoded by Slc6a14.
- L-Carnitine [extracellular] <-> L-Carnitine [cytoplasm]. L carnitine reversible transport, encoded by Slc22a5.
- L-Carnitine [cytoplasm] + H+ [extracellular] -> L-Carnitine [extracellular] + H+ [cytoplasm]. L-carnitine outward transport (H+ antiport), encoded by Slc22a4.
- L-Carnitine [extracellular] + Sodium [extracellular] -> L-Carnitine [cytoplasm] + Sodium [cytoplasm]. L-carnitine inward transport by Na+ symport, encoded by Slc22a5.
- L-Carnitine [extracellular] + Hexadecenoate (N-C16:1) [cytoplasm] <-> L-Carnitine [cytoplasm] + Hexadecenoate (N-C16:1) [extracellular]. Transport of Hexadecenoate (N-C16:1) via Carnitine Antiport, no gene assigned.
- Hexadecenoate (N-C16:1) [extracellular] <-> Hexadecenoate (N-C16:1) [cytoplasm]. Hexadecenoate  n C161  transport in via uniport, encoded by Slc27a2.
- ATP [cytoplasm] + H2O [cytoplasm] + Hexadecenoate (N-C16:1) [cytoplasm] -> ADP [cytoplasm] + H+ [cytoplasm] + Hexadecenoate (N-C16:1) [extracellular] + Orthophosphate [cytoplasm]. ATP-binding Cassette (ABC) TCDB:3.A.1.211.1, encoded by Abca1.
- 0.0046 11-Cis-Eicosenoate + 0.0001 10Z-Heptadecenoic Acid + 0.0023 11Z,14Z-Eicosadienoic Acid + 0.0003 11Z,14Z,17Z-Eicosatrienoic Acid + 0.0002 13Z-Eicosenoic Acid + 0.003 13Z-Octadecenoic Acid + 0.0001 13Z,16Z-Docosadienoic Acid + 0.0001 7Z-Octadecenoic Acid + 0.0004 7Z-Tetradecenoic Acid + 0.0001 10Z,13Z,16Z,19Z-Docosatetraenoic Acid + 0.0001 10Z,13Z,16Z-Docosatriynoic Acid + 0.0001 12Z,15Z,18Z,21Z-Tetracosatetraenoic Acid + 0.0001 13Z,16Z,19Z-Docosatrienoic Acid + 0.0045 7Z-Hexadecenoic Acid + 0.0002 8Z,11Z-Eicosadienoic Acid + 0.001 9Z-Eicosenoic Acid + 0.0037 9Z-Heptadecenoic Acid + 0.0001 11Z-Docosenoic Acid + 0.0001 Heneicosanoic Acid + 0.0001 5Z,8Z,11Z-Eicosatrienoic Acid + 0.0001 Nonadecanoic Acid + 0.0001 5Z-Tetradecenoic Acid + 0.0001 Tricosanoic Acid + 0.0001 Tridecanoic Acid + 0.0001 17Z-Hexacosenoic Acid + 0.0008 Adrenic Acid + 0.0009 Arachidic Acid + 0.0051 Arachidonate + 0.0009 Docosapentaenoic Acid + 0.0012 Cervonic Acid, C22:6 N-3 + 0.0001 (4Z,7Z,10Z,13Z,16Z)-Docosa-4,7,10,13,16-Pentaenoic Acid + 0.0061 Dodecanoic Acid + 0.0021 Dihomo-Gamma-Linolenate + 0.0002 13-Docosenoate + 0.0002 Docosanoic Acid + 0.0004 Omega-3-Arachidonic Acid + 0.0001 (9E)-Octadecenoic Acid + 0.2478 Hexadecanoate (N-C16:0) + 0.0395 Hexadecenoate (N-C16:1) + 0.0001 Cerotic Acid + 0.0001 Margaric Acid + 0.0001 Lignocerate + 0.0001 Linoelaidic Acid (All Trans C18:2) + 0.1573 Linoleate + 0.0073 Alpha-Linolenate + 0.0005 Gamma-Linolenate + 0.0001 Nervonic Acid + 0.0613 Octadecanoate (N-C18:0) + 0.383 Octadecenoate (N-C18:1) + 0.0039 Pentadecanoic Acid + 0.0001 Stearidonic Acid C18:4, N-3 + 0.0001 6Z,9Z,12Z,15Z,18Z,21Z-Tetracosahexaenoic Acid + 0.0001 9Z,12Z,15Z,18Z,21Z-Tetracosapentaenoic Acid + 0.0001 6Z,9Z,12Z,15Z,18Z-Tetracosapentaenoic Acid + 0.0001 9Z,12Z,15Z,18Z-Tetracosatetraenoic Acid + 0.0009 Timnodonic Acid C20:5, N-3 + 0.035 Tetradecanoic Acid + 0.0023 9E-Tetradecenoic Acid (N-C14:1) + 0.0204 Vaccenic Acid -> Nefa-Blood-Pool-Out in the extracellular. HMR 0016, no gene assigned.